One subsystem of Path2Models BMID000000142105, a genome-scale metabolic model of Acidovorax sp. KKS102: 3 reactions and 2 genes.
The model assigns no subsystems; reactions are grouped by the KEGG pathway of their KEGG reaction, so a group may be only a fragment of its pathway. Arrows are two-way because the pipeline did not curate directions.

reaction | equation | compartment | EC | gene rule | PMID
L-Valine:2-oxoglutarate aminotransferase | 3-methyl-2-oxobutanoate + L-glutamate <-> L-valine zwitterion + 2-oxoglutarate | intracellular | 2.6.1.42, 2.6.1.6 | C380_01505 or C380_07540 | -
L-Isoleucine:2-oxoglutarate aminotransferase | 2-oxoglutarate + L-isoleucine zwitterion <-> (S)-3-methyl-2-oxovalerate + L-glutamate | intracellular | 2.6.1.42, 2.6.1.67 | C380_01505 | -
L-Leucine:2-oxoglutarate aminotransferase | 4-methyl-2-oxopentanoate + L-glutamate <-> L-leucine zwitterion + 2-oxoglutarate | intracellular | 2.6.1.42, 2.6.1.6, 2.6.1.67 | C380_01505 | -

Genes: C380_01505, C380_07540

Subsystem: Glucosinolate biosynthesis